Cardiolipin Biosynthesis CL(18:2(9Z,12Z)/14:0/18:4(6Z,9Z,12Z,15Z)/22:5(7Z,10Z,13Z,16Z,19Z)) (SMP0216722)

Organism: Homo sapiens
Category: Metabolite Pathway / Metabolic

Summary
Cardiolipin (CL) is an important component of the inner mitochondrial membrane where it constitutes about 20% of the total lipid composition. It is essential for the optimal function of numerous enzymes that are involved in mitochondrial energy metabolism (Wikipedia). Cardiolipin biosynthesis occurs mainly in the mitochondria, but there also exists an alternative synthesis route for CDP-diacylglycerol that takes place in the endoplasmic reticulum. This second route may supplement this pathway. All membrane-localized enzymes are coloured dark green in the image. First, dihydroxyacetone phosphate (or glycerone phosphate) from glycolysis is used by the cytosolic enzyme glycerol-3-phosphate dehydrogenase [NAD(+)] to synthesize sn-glycerol 3-phosphate. Second, the mitochondrial outer membrane enzyme glycerol-3-phosphate acyltransferase esterifies an acyl-group to the sn-1 position of sn-glycerol 3-phosphate to form 1-acyl-sn-glycerol 3-phosphate (lysophosphatidic acid or LPA). Third, the enzyme 1-acyl-sn-glycerol-3-phosphate acyltransferase converts LPA into phosphatidic acid (PA or 1,2-diacyl-sn-glycerol 3-phosphate) by esterifying an acyl-group to the sn-2 position of the glycerol backbone. PA is then transferred to the inner mitochondrial membrane to continue cardiolipin synthesis. Fourth, magnesium-dependent phosphatidate cytidylyltransferase catalyzes the conversion of PA into CDP-diacylglycerol. Fifth, CDP-diacylglycerol--glycerol-3-phosphate 3-phosphatidyltransferase synthesizes phosphatidylglycerophosphate (PGP). Sixth, phosphatidylglycerophosphatase and protein-tyrosine phosphatase dephosphorylates PGP to form phosphatidylglycerol (PG). Last, cardiolipin synthase catalyzes the synthesis of cardiolipin by transferring a phosphatidyl group from a second CDP-diacylglycerol to PG. It requires a divalent metal cation cofactor.

References
PMID 16678169, PMID 21173190, PMID 22409430, PMID 16460752, PMID 24549054, PMID 7772607, PMID 14702039, PMID 17974005